Metabolic pathways - Lagopus muta (rock ptarmigan) (part 9 of 13)
KEGG pathway lmut01100
Organism: Lagopus muta (rock ptarmigan) (Eukaryotes > Animals > Birds > Galliformes)
Derived from the reference map by orthology, which does not show that the pathway is active here.

Further reactions:
- Heme <=> Biliverdin. Heme + 3 [Reduced NADPH---hemoprotein reductase] + 3 Oxygen <=> Biliverdin + CO + Fe2+ + 3 [Oxidized NADPH---hemoprotein reductase] + 3 H2O (R00311, EC 1.14.14.18). Catalysed by heme oxygenase 1: HMOX1 (125693772); heme oxygenase 2: HMOX2 (125700581).
- Heme <=> Cytochrome c. Cytochrome c <=> Apocytochrome c + Heme (R02480, EC 4.4.1.17). Catalysed by cytochrome c heme-lyase: 125693877.
- Heme <=> Heme O. Heme + H2O + trans,trans-Farnesyl diphosphate <=> Heme O + Diphosphate (R07411, EC 2.5.1.141). Catalysed by heme o synthase: 125702203.
- Heme O <=> Heme A. Heme O + H2O + 2 Acceptor <=> Heme A + 2 Reduced acceptor (R07412, EC 1.17.99.9). Catalysed by heme a synthase: COX15 (125693101).
- L-Proline <=> Hydroxyproline. L-Proline + 2-Oxoglutarate + Oxygen <=> Hydroxyproline + Succinate + CO2 (R01252, EC 1.14.11.2). Catalysed by prolyl 4-hydroxylase: P4HA3 (125691881), P4HA1 (125693195), P4HA2 (125700261).
- Hydroxyproline <=> L-1-Pyrroline-3-hydroxy-5-carboxylate. Hydroxyproline + NAD+ <=> L-1-Pyrroline-3-hydroxy-5-carboxylate + NADH + H+ (R03291, EC 1.5.1.2). Catalysed by pyrroline-5-carboxylate reductase: PYCR3, PYCR1.
- Hydroxyproline <=> L-1-Pyrroline-3-hydroxy-5-carboxylate. Hydroxyproline + NADP+ <=> L-1-Pyrroline-3-hydroxy-5-carboxylate + NADPH + H+ (R03293, EC 1.5.1.2). Catalysed by pyrroline-5-carboxylate reductase: PYCR3, PYCR1.
- alpha-D-Ribose 1-phosphate <=> D-Ribose 5-phosphate (R01057, EC 5.4.2.2, 5.4.2.7). Catalysed by phosphoglucomutase: PGM1; phosphoglucomutase / phosphopentomutase: PGM2.
- UMP <=> UTP. UTP + H2O <=> UMP + Diphosphate (R00662, EC 3.6.1.9, 3.6.1.-). Catalysed by ectonucleotide pyrophosphatase/phosphodiesterase family member 1/3: ENPP1, ENPP3; putative bifunctional nucleoside triphosphate pyrophosphatase / methyltransferase: ASMTL.
- UMP <=> Uridine. UMP + H2O <=> Uridine + Orthophosphate (R00963, EC 3.1.3.5). Catalysed by 5'-nucleotidase: 125685333, NT5C1B, NT5C2, 125694956, NT5M, NT5C1A; 5'-nucleotidase: NT5E.
- UMP <=> Uridine. UTP + Uridine <=> UDP + UMP (R00967). Catalysed by uridine kinase: 125689635, UCK2, UCKL1, UCK1.
- UMP <=> Uridine. GTP + Uridine <=> GDP + UMP (R00968, EC 2.7.1.48). Catalysed by uridine kinase: 125689635, UCK2, UCKL1, UCK1.
- UMP <=> Uridine. ITP + Uridine <=> IDP + UMP (R00970). Catalysed by uridine kinase: 125689635, UCK2, UCKL1, UCK1.
- UMP <=> Uridine. dGTP + Uridine <=> dGDP + UMP (R01880). Catalysed by uridine kinase: 125689635, UCK2, UCKL1, UCK1.
- UMP <=> Uridine. dTTP + Uridine <=> dTDP + UMP (R02097). Catalysed by uridine kinase: 125689635, UCK2, UCKL1, UCK1.
- UMP <=> Uridine. dCTP + Uridine <=> dCDP + UMP (R02327). Catalysed by uridine kinase: 125689635, UCK2, UCKL1, UCK1.
- UMP <=> Uridine. dUTP + Uridine <=> dUDP + UMP (R02332). Catalysed by uridine kinase: 125689635, UCK2, UCKL1, UCK1.
- Riboflavin <=> FMN. FMN + H2O <=> Riboflavin + Orthophosphate (R00548, EC 3.1.3.2). Catalysed by low molecular weight phosphotyrosine protein phosphatase: ACP1; lysosomal acid phosphatase: ACP2 (125695420).
- FAD <=> FMN. FAD + H2O <=> AMP + FMN (R00160, EC 3.6.1.9). Catalysed by ectonucleotide pyrophosphatase/phosphodiesterase family member 1/3: ENPP1, ENPP3.
- Thiamin diphosphate <=> Thiamin monophosphate. Thiamin diphosphate + H2O <=> Thiamin monophosphate + Orthophosphate (R00615, EC 3.6.1.15). Catalysed by nucleoside-triphosphatase: NTPCR.
- Thiamin diphosphate <=> Thiamin triphosphate. Thiamin diphosphate + ADP <=> Thiamin triphosphate + AMP (R11319, EC 2.7.4.3). Catalysed by adenylate kinase: AK4, AK5, AK7, AK8, AK1, AK2.
- 1-Phosphatidyl-D-myo-inositol <=> Inositol 1-phosphate. 1-Phosphatidyl-D-myo-inositol + H2O <=> Inositol 1-phosphate + 1,2-Diacyl-sn-glycerol (R03332, EC 3.1.4.11, 4.6.1.13). Catalysed by phosphatidylinositol phospholipase C, gamma-1: 125690472, PLCG1; 1-phosphatidylinositol phosphodiesterase: 125694190; phosphatidylinositol phospholipase C, delta: PLCD3, PLCD1, PLCD4; phosphatidylinositol phospholipase C, beta: PLCB4, PLCB1, PLCB2; phosphatidylinositol phospholipase C, gamma-2: PLCG2; phosphatidylinositol phospholipase C, epsilon: PLCE1; phosphatidylinositol phospholipase C, zeta: PLCZ1; phosphatidylinositol phospholipase C, eta: PLCH1, PLCH2.
- Inositol 1-phosphate <=> myo-Inositol. Inositol 1-phosphate + H2O <=> myo-Inositol + Orthophosphate (R01185, EC 3.1.3.25). Catalysed by myo-inositol-1(or 4)-monophosphatase: IMPA1, IMPA2.
- myo-Inositol + CDP-diacylglycerol <=> 1-Phosphatidyl-D-myo-inositol. CDP-diacylglycerol + myo-Inositol <=> CMP + 1-Phosphatidyl-D-myo-inositol (R01802, EC 2.7.8.11). Catalysed by CDP-diacylglycerol--inositol 3-phosphatidyltransferase: CDIPT (125687638).
- 1-Phosphatidyl-D-myo-inositol <=> 1-Phosphatidyl-1D-myo-inositol 3-phosphate. ATP + 1-Phosphatidyl-D-myo-inositol <=> ADP + 1-Phosphatidyl-1D-myo-inositol 3-phosphate (R03362, EC 2.7.1.137, 2.7.1.154). Catalysed by phosphatidylinositol 3-kinase: PIK3C3 (125687152); phosphatidylinositol-4-phosphate 3-kinase: PIK3C2B (125684198), PIK3C2A (125694485), PIK3C2G (125697629).
- 1-Phosphatidyl-D-myo-inositol <=> 1-Phosphatidyl-1D-myo-inositol 3-phosphate. 1-Phosphatidyl-1D-myo-inositol 3-phosphate + H2O <=> 1-Phosphatidyl-D-myo-inositol + Orthophosphate (R03363, EC 3.1.3.64, 3.1.3.67). Catalysed by myotubularin: MTM1 (125699898); phosphatidylinositol-3,4,5-trisphosphate 3-phosphatase and dual-specificity protein phosphatase PTEN: PTEN (125692833).
- 1-Phosphatidyl-D-myo-inositol <=> 1-Phosphatidyl-1D-myo-inositol 4-phosphate. 1-Phosphatidyl-1D-myo-inositol 4-phosphate + H2O <=> 1-Phosphatidyl-D-myo-inositol + Orthophosphate (R11680, EC 3.1.3.-). Catalysed by phosphatidylinositol 4-phosphatase: SACM1L (125695970); phosphatidylinositol 4-phosphatase: INPP5F (125692898).
- 1-Phosphatidyl-1D-myo-inositol 4-phosphate <=> 1-Phosphatidyl-D-myo-inositol 4,5-bisphosphate. 1-Phosphatidyl-D-myo-inositol 4,5-bisphosphate + H2O <=> 1-Phosphatidyl-1D-myo-inositol 4-phosphate + Orthophosphate (R04404, EC 3.1.3.36). Catalysed by inositol polyphosphate 5-phosphatase INPP5B/F: OCRL (125699610), INPP5B (125703837); inositol polyphosphate 5-phosphatase INPP5E: INPP5E (125702465); synaptojanin: SYNJ1 (125688277), SYNJ2 (125688743).
- 1-Phosphatidyl-1D-myo-inositol 4-phosphate <=> 1-Phosphatidyl-1D-myo-inositol 3,4-bisphosphate. ATP + 1-Phosphatidyl-1D-myo-inositol 4-phosphate <=> ADP + 1-Phosphatidyl-1D-myo-inositol 3,4-bisphosphate (R05795, EC 2.7.1.154). Catalysed by phosphatidylinositol-4-phosphate 3-kinase: PIK3C2B, PIK3C2A, PIK3C2G.
- 1-Phosphatidyl-1D-myo-inositol 3,4-bisphosphate <=> 1-Phosphatidyl-1D-myo-inositol 3-phosphate. 1-Phosphatidyl-1D-myo-inositol 3,4-bisphosphate + H2O <=> 1-Phosphatidyl-1D-myo-inositol 3-phosphate + Orthophosphate (R07299, EC 3.1.3.66). Catalysed by inositol polyphosphate-4-phosphatase: INPP4B, INPP4A.
- (GlcN)1 (Ino-P)1 <=> 6-(alpha-D-glucosaminyl)-1D-myo-inositol. G00144 + H2O <=> 6-(alpha-D-glucosaminyl)-1D-myo-inositol + Phosphatidate (R06623, EC 3.1.4.50). Catalysed by glycosylphosphatidylinositol phospholipase D: GPLD1 (125690340).
- (GlcN)1 (Ino(acyl)-P)1 (Man)3 (EtN)1 (P)1 <=> (GlcN)1 (Ino(acyl)-P)1 (Man)4 (EtN)1 (P)1. Dolichyl phosphate D-mannose + G00149 <=> Dolichyl phosphate + G00140 (R07129, EC 2.4.1.-). Catalysed by GPI mannosyltransferase 4: PIGZ (125697880).
- (GlcN)1 (Ino(acyl)-P)1 (Man)4 (EtN)1 (P)1 <=> (GlcN)1 (Ino(acyl)-P)1 (Man)4 (EtN)2 (P)2. Phosphatidylethanolamine + G00140 <=> 1,2-Diacyl-sn-glycerol + G00141 (R05923, EC 2.7.-.-). Catalysed by GPI ethanolamine phosphate transferase 2/3 subunit F: PIGF; GPI ethanolamine phosphate transferase 3 subunit O: PIGO.
- (GlcN)1 (Ino(acyl)-P)1 (Man)4 (EtN)2 (P)2 <=> (GlcN)1 (Ino(acyl)-P)1 (Man)4 (EtN)3 (P)3. Phosphatidylethanolamine + G00141 <=> 1,2-Diacyl-sn-glycerol + G00151 (R05924, EC 2.7.-.-). Catalysed by GPI ethanolamine phosphate transferase 2/3 subunit F: PIGF; ethanolamine phosphate transferase 2 subunit G: PIGG.
- Menaquinone <=> Menaquinol. Menaquinone + H+ + NADH <=> Menaquinol + NAD+ (R02964, EC 1.6.5.2). Catalysed by NAD(P)H dehydrogenase (quinone): NQO1 (125699362).
- 2-Polyprenyl-6-methoxyphenol <=> 2-Polyprenyl-6-methoxy-1,4-benzoquinone. 2-Polyprenyl-6-methoxyphenol + Oxygen <=> 2-Polyprenyl-6-methoxy-1,4-benzoquinone + H2O (R08773, EC 1.14.13.-). Catalysed by 4-hydroxy-3-polyprenylbenzoate 5-hydroxylase / 2-methoxy-6-polyprenylphenol 4-hydroxylase: COQ6.
- 2-Polyprenyl-6-methoxy-1,4-benzoquinone <=> 2-Polyprenyl-3-methyl-6-methoxy-1,4-benzoquinone. 2-Polyprenyl-6-methoxy-1,4-benzoquinone + S-Adenosyl-L-methionine <=> 2-Polyprenyl-3-methyl-6-methoxy-1,4-benzoquinone + S-Adenosyl-L-homocysteine (R08774). Catalysed by 2-methoxy-6-polyprenyl-1,4-benzoquinol methylase: COQ5.
- 2-Polyprenyl-3-methyl-6-methoxy-1,4-benzoquinone <=> 2-Polyprenyl-3-methyl-5-hydroxy-6-methoxy-1,4-benzoquinone. 2-Polyprenyl-3-methyl-6-methoxy-1,4-benzoquinone + Reduced acceptor + Oxygen <=> 2-Polyprenyl-3-methyl-5-hydroxy-6-methoxy-1,4-benzoquinone + Acceptor + H2O (R08775, EC 1.14.13.-). Catalysed by 3-demethoxyubiquinol 3-hydroxylase: COQ7.
- UDP-glucose <=> D-Glucose 1-phosphate. UDP-glucose + H2O <=> UMP + D-Glucose 1-phosphate (R00287, EC 3.6.1.9). Catalysed by ectonucleotide pyrophosphatase/phosphodiesterase family member 1/3: ENPP1, ENPP3.
- Sucrose <=> D-Glucose + D-Fructose. Sucrose + H2O <=> D-Fructose + D-Glucose (R00801, EC 3.2.1.20). Catalysed by alpha-glucosidase: 125687970; maltase-glucoamylase: 125687598, SI; lysosomal alpha-glucosidase: 125700514, GAA (125702140); neutral alpha-glucosidase C: GANC (125694405).
- D-Glucose 1-phosphate <=> alpha-D-Glucose 1,6-bisphosphate. 3-Phospho-D-glyceroyl phosphate + D-Glucose 1-phosphate <=> 3-Phospho-D-glycerate + alpha-D-Glucose 1,6-bisphosphate (R01660, EC 2.7.1.106). Catalysed by glucose-1,6-bisphosphate synthase: PGM2L1 (125688077).
- Cellobiose <=> D-Glucose. Cellobiose + H2O <=> 2 D-Glucose (R00306, EC 3.2.1.21). Catalysed by beta-glucosidase: 125703962.
- Cellodextrin <=> Cellobiose. Cellodextrin + (n-2) H2O <=> (n-2) D-Glucose + Cellobiose (R02887, EC 3.2.1.21). Catalysed by beta-glucosidase: 125703962.
- beta-D-Glucoside <=> D-Glucose. beta-D-Glucoside + H2O <=> D-Glucose + ROH (R03527, EC 3.2.1.21). Catalysed by beta-glucosidase: 125703962.
- UDP-glucuronate <=> D-Glucuronate. UDP-glucuronate + H2O <=> UDP + D-Glucuronate (R08615, EC 2.4.1.17). Catalysed by glucuronosyltransferase: 125692339, 125697255, 125697259, 125697260, 125697263, 125697264, 125697265, 125697266, 125697267, 125697268, 125697269, 125697270, 125697271, 125697272, 125697274.
- D-Glucuronolactone <=> D-Glucarate. D-Glucuronolactone + NAD+ + 2 H2O <=> D-Glucarate + NADH + H+ (R02957, EC 1.2.1.3). Catalysed by aldehyde dehydrogenase (NAD+): ALDH2, ALDH3A2; aldehyde dehydrogenase family 9 member A1: ALDH9A1; aldehyde dehydrogenase family 7 member A1: ALDH7A1.
- L-Arabitol <=> L-Arabinose. L-Arabitol + NAD+ <=> L-Arabinose + NADH + H+ (R01758, EC 1.1.1.21). Catalysed by aldehyde reductase: 125703061, 125703116, 125703121.
- L-Arabitol <=> L-Arabinose. L-Arabitol + NADP+ <=> L-Arabinose + NADPH + H+ (R01759, EC 1.1.1.21). Catalysed by aldehyde reductase: 125703061, 125703116, 125703121.
- (GlcNAc)3 (Man)3 (Asn)1 <=> (GlcNAc)3 (LFuc)1 (Man)3 (Asn)1. GDP-L-fucose + G00014 <=> GDP + G10770 (R09319, EC 2.4.1.68). Catalysed by glycoprotein 6-alpha-L-fucosyltransferase: FUT8.
- (Gal)1 (GlcNAc)3 (LFuc)1 (Man)3 (Asn)1 <=> (Gal)1 (GlcNAc)2 (LFuc)1 (Man)3 (Asn)1. G13057 + H2O <=> N-Acetyl-D-glucosamine + G13058 (R09323, EC 3.2.1.52). Catalysed by hexosaminidase: 125700853, HEXD (125702240).
- Indole-3-acetaldehyde <=> Indole-3-acetate. Indole-3-acetaldehyde + NAD+ + H2O <=> Indole-3-acetate + NADH + H+ (R02678, EC 1.2.1.3). Catalysed by aldehyde dehydrogenase (NAD+): ALDH2, ALDH3A2; aldehyde dehydrogenase family 9 member A1: ALDH9A1; aldehyde dehydrogenase family 7 member A1: ALDH7A1.
- L-Tryptophan <=> Indolepyruvate. L-Tryptophan + H2O + Oxygen <=> Indolepyruvate + Ammonia + Hydrogen peroxide (R00677, EC 1.4.3.2). Catalysed by L-amino-acid oxidase: IL4I1.
- 3,4-Dihydroxyphenylacetaldehyde <=> 3,4-Dihydroxyphenylacetate. 3,4-Dihydroxyphenylacetaldehyde + NAD+ + H2O <=> 3,4-Dihydroxyphenylacetate + NADH + H+ (R03300, EC 1.2.1.5). Catalysed by aldehyde dehydrogenase (NAD(P)+): 125695315, 125695317, 125695318.
- 3,4-Dihydroxyphenylacetaldehyde <=> 3,4-Dihydroxyphenylacetate. 3,4-Dihydroxyphenylacetaldehyde + NADP+ + H2O <=> 3,4-Dihydroxyphenylacetate + NADPH + H+ (R03302, EC 1.2.1.5). Catalysed by aldehyde dehydrogenase (NAD(P)+): 125695315, 125695317, 125695318.
- L-Formylkynurenine <=> Formylanthranilate. L-Formylkynurenine + H2O <=> Formylanthranilate + L-Alanine (R03936, EC 3.7.1.3). Catalysed by kynureninase: KYNU.
- Formylanthranilate <=> Anthranilate. Formylanthranilate + H2O <=> Formate + Anthranilate (R00988, EC 3.5.1.9). Catalysed by arylformamidase: AFMID.
- Anthranilate <=> L-Kynurenine. L-Kynurenine + H2O <=> Anthranilate + L-Alanine (R00987, EC 3.7.1.3). Catalysed by kynureninase: KYNU.
- L-Kynurenine <=> 4-(2-Aminophenyl)-2,4-dioxobutanoate. L-Kynurenine + 2-Oxoglutarate <=> 4-(2-Aminophenyl)-2,4-dioxobutanoate + L-Glutamate (R01956, EC 2.6.1.7). Catalysed by kynurenine---oxoglutarate transaminase / cysteine-S-conjugate beta-lyase / glutamine---phenylpyruvate transaminase: KYAT3, KYAT1; kynurenine/2-aminoadipate aminotransferase: AADAT.
- 3-Hydroxyanthranilate <=> Cinnavalininate. 2 3-Hydroxyanthranilate + 4 Oxygen <=> Cinnavalininate + 2 Superoxide + 2 Hydrogen peroxide + 2 H+ (R02670, EC 1.11.1.6). Catalysed by catalase: CAT.
- Nicotinate D-ribonucleotide <=> Nicotinate. Nicotinate D-ribonucleotide + Diphosphate + ADP + Orthophosphate <=> Nicotinate + 5-Phospho-alpha-D-ribose 1-diphosphate + ATP + H2O + H+ (R01724, EC 6.3.4.21). Catalysed by nicotinate phosphoribosyltransferase: NAPRT (125690478).
- 1-Methylnicotinamide <=> N1-Methyl-4-pyridone-5-carboxamide. 1-Methylnicotinamide + Oxygen + H2O <=> N1-Methyl-4-pyridone-5-carboxamide + Hydrogen peroxide + H+ (R04085, EC 1.2.3.1). Catalysed by aldehyde oxidase: AOX1.
- 1-Methylnicotinamide <=> N1-Methyl-2-pyridone-5-carboxamide. 1-Methylnicotinamide + Oxygen + H2O <=> N1-Methyl-2-pyridone-5-carboxamide + Hydrogen peroxide + H+ (R08408, EC 1.2.3.1). Catalysed by aldehyde oxidase: AOX1.
- Nicotinate D-ribonucleotide <=> Deamino-NAD+. Deamino-NAD+ + H2O <=> AMP + Nicotinate D-ribonucleotide (R03004, EC 3.6.1.22, 3.6.1.9). Catalysed by ectonucleotide pyrophosphatase/phosphodiesterase family member 1/3: ENPP1, ENPP3; NAD+ diphosphatase: NUDT12 (125686926), NUDT13 (125693196).
- Nicotinate D-ribonucleotide <=> Nicotinate D-ribonucleoside. Nicotinate D-ribonucleotide + H2O <=> Nicotinate D-ribonucleoside + Orthophosphate (R03346, EC 3.1.3.5). Catalysed by 5'-nucleotidase: 125685333, NT5C1B, NT5C2, 125694956, NT5M, NT5C1A; 5'-nucleotidase: NT5E.
- Nicotinate D-ribonucleoside <=> Nicotinate. Nicotinate D-ribonucleoside + Orthophosphate <=> Nicotinate + alpha-D-Ribose 1-phosphate + H+ (R02295, EC 2.4.2.1). Catalysed by purine-nucleoside phosphorylase: 125686261, 125699414.
- Nicotinate D-ribonucleotide <=> Nicotinate D-ribonucleoside. Nicotinate D-ribonucleotide + ADP <=> Nicotinate D-ribonucleoside + ATP (R03347, EC 2.7.1.173). Catalysed by nicotinamide/nicotinate riboside kinase: NMRK2 (125684851), NMRK1 (125687125), 125698252.
- NAD+ <=> Nicotinamide. NAD+ + H2O <=> Nicotinamide + ADP-ribose (R00102, EC 3.2.2.6). Catalysed by ADP-ribosyl cyclase 1: 125691786; ADP-ribosyl cyclase 2: 125691785; NAD(+) hydrolase SARM1: SARM1 (125703120).
- NAD+ <=> NADP+. ATP + NAD+ <=> ADP + NADP+ (R00104, EC 2.7.1.23). Catalysed by NAD+ kinase: NADK2 (125686470), NADK (125703273).
- NAD+ <=> Nicotinamide. NAD+ + Histone N6-acetyl-L-lysine + H2O <=> Nicotinamide + Histone-L-lysine + O-Acetyl-ADP-ribose + H+ (R10633, EC 2.3.1.286). Catalysed by NAD-dependent protein deacetylase sirtuin 1: SIRT1 (125693583); NAD-dependent protein deacetylase sirtuin 2: SIRT2 (125686383); NAD-dependent protein deacetylase sirtuin 3: SIRT3 (125694907); NAD-dependent protein deacetylase/lipoamidase sirtuin 4: SIRT4 (125701901); NAD-dependent protein deacetylase sirtuin 5: SIRT5 (125691257); NAD-dependent protein deacetylase sirtuin 6: SIRT6 (125684997); NAD-dependent protein deacetylase sirtuin 7: SIRT7 (125702169).
- NAD+ <=> Nicotinamide. NAD+ + Protein N6-acetyl-L-lysine + H2O <=> Nicotinamide + Protein lysine + O-Acetyl-ADP-ribose + H+ (R10634, EC 2.3.1.286). Catalysed by NAD-dependent protein deacetylase sirtuin 1: SIRT1; NAD-dependent protein deacetylase sirtuin 2: SIRT2; NAD-dependent protein deacetylase sirtuin 3: SIRT3; NAD-dependent protein deacetylase/lipoamidase sirtuin 4: SIRT4; NAD-dependent protein deacetylase sirtuin 5: SIRT5; NAD-dependent protein deacetylase sirtuin 6: SIRT6; NAD-dependent protein deacetylase sirtuin 7: SIRT7.
- NAD+ <=> NADP+. NADPH + NAD+ + H+ <=> NADP+ + NADH + H+ (R13176, EC 7.1.1.1). Catalysed by proton-translocating NAD(P)+ transhydrogenase: NNT (125687294).
- dGDP <=> dGTP. dGTP + Pyruvate <=> dGDP + Phosphoenolpyruvate (R01858, EC 2.7.1.40). Catalysed by pyruvate kinase: PKM.
- dGDP <=> dGMP. ATP + dGMP <=> ADP + dGDP (R02090, EC 2.7.4.8). Catalysed by guanylate kinase: GUK1.
- dCDP <=> dCMP. ATP + dCMP <=> ADP + dCDP (R01665, EC 2.7.4.14). Catalysed by UMP-CMP kinase: CMPK1; UMP-CMP kinase 2, mitochondrial: CMPK2.
- Links Enzyme N6-(lipoyl)lysine + 4-Methyl-2-oxopentanoate and [Dihydrolipoyllysine-residue (2-methylpropanoyl)transferase] S-(3-methylbutanoyl)dihydrolipoyllysine. 4-Methyl-2-oxopentanoate + Enzyme N6-(lipoyl)lysine <=> [Dihydrolipoyllysine-residue (2-methylpropanoyl)transferase] S-(3-methylbutanoyl)dihydrolipoyllysine + CO2 (R01702, EC 1.2.4.4). Catalysed by 2-oxoisovalerate dehydrogenase E1 component subunit alpha: BCKDHA; 2-oxoisovalerate dehydrogenase E1 component subunit beta: BCKDHB.
- L-Arginine <=> N(omega)-Hydroxyarginine. L-Arginine + Oxygen + NADPH + H+ <=> N(omega)-Hydroxyarginine + NADP+ + H2O (R00558, EC 1.14.13.39). Catalysed by nitric-oxide synthase, brain: NOS1 (125701757); nitric-oxide synthase, inducible: NOS2 (125702893); nitric-oxide synthase, endothelial: NOS3 (125696090).
- N(omega)-Hydroxyarginine <=> Nitric oxide. NADPH + 2 N(omega)-Hydroxyarginine + 2 Oxygen + H+ <=> NADP+ + 2 Nitric oxide + 2 L-Citrulline + 2 H2O (R00111, EC 1.14.13.39). Catalysed by nitric-oxide synthase, brain: NOS1; nitric-oxide synthase, inducible: NOS2; nitric-oxide synthase, endothelial: NOS3.
- 4-Guanidinobutanoate <=> 4-Aminobutanoate. L-Arginine + 4-Aminobutanoate <=> L-Ornithine + 4-Guanidinobutanoate (R01989, EC 2.1.4.1). Catalysed by glycine amidinotransferase: GATM.
- 4-Aminobutanoate <=> Homocarnosine. ATP + L-Histidine + 4-Aminobutanoate <=> ADP + Orthophosphate + Homocarnosine (R01991, EC 6.3.2.11). Catalysed by carnosine synthase: CARNS1.
- 4-Aminobutanoate <=> Homocarnosine. Homocarnosine + H2O <=> 4-Aminobutanoate + L-Histidine (R01992, EC 3.4.13.18, 3.4.13.20). Catalysed by beta-Ala-His dipeptidase: 125691296; cytosolic nonspecific dipeptidase: CNDP2.
- 4-Guanidinobutanoate <=> 4-Aminobutanoate. 4-Guanidinobutanoate + H2O <=> 4-Aminobutanoate + Urea (R01990, EC 3.5.3.7). Catalysed by taurocyamine/4-guanidinobutanoate/3-guanidinopropanoate hydrolase: AGMAT (125703398).
- D-Arginine <=> 5-Guanidino-2-oxopentanoate. D-Arginine + H2O + Oxygen <=> 5-Guanidino-2-oxopentanoate + Ammonia + Hydrogen peroxide (R02923, EC 1.4.3.3). Catalysed by D-amino-acid oxidase: DAO.
- L-Citrulline <=> L-Arginine. 2 L-Arginine + 4 Oxygen + 3 NADPH + 3 H+ <=> 2 Nitric oxide + 2 L-Citrulline + 3 NADP+ + 4 H2O (R00557, EC 1.14.13.39). Catalysed by nitric-oxide synthase, brain: NOS1; nitric-oxide synthase, inducible: NOS2; nitric-oxide synthase, endothelial: NOS3.
- Pyridoxal phosphate <=> Pyridoxamine phosphate. Pyridoxamine phosphate + H2O + Oxygen <=> Pyridoxal phosphate + Ammonia + Hydrogen peroxide (R00277, EC 1.4.3.5). Catalysed by pyridoxamine 5'-phosphate oxidase: PNPO.
- Pyridoxamine phosphate <=> Pyridoxamine. ATP + Pyridoxamine <=> ADP + Pyridoxamine phosphate (R02493, EC 2.7.1.35). Catalysed by pyridoxine kinase: PDXK.
- Pyridoxamine phosphate <=> Pyridoxamine. Pyridoxamine + Orthophosphate <=> Pyridoxamine phosphate + H2O (R02494, EC 3.1.3.74). Catalysed by pyridoxal phosphatase: PDXP; pyridoxal phosphate phosphatase PHOSPHO2: PHOSPHO2.
- D-Gluconic acid <=> D-Glucono-1,5-lactone. D-Glucono-1,5-lactone + H2O <=> D-Gluconic acid (R01519, EC 3.1.1.17). Catalysed by gluconolactonase: 125688416, 125688417.
- D-Gluconic acid <=> 6-Phospho-D-gluconate. ATP + D-Gluconic acid <=> ADP + 6-Phospho-D-gluconate (R01737, EC 2.7.1.12). Catalysed by gluconokinase: IDNK (125686651).
- Tryptamine <=> Indole-3-acetaldehyde. Tryptamine + H2O + Oxygen <=> Indole-3-acetaldehyde + Ammonia + Hydrogen peroxide (R02173, EC 1.4.3.22, 1.4.3.4). Catalysed by monoamine oxidase: 125698036, 125698044; diamine oxidase: AOC1 (125696091).
- Pregnenolone <=> 3beta-Hydroxypregn-5-en-20-one sulfate. Pregnenolone + Sulfate <=> 3beta-Hydroxypregn-5-en-20-one sulfate + H2O (R08942, EC 3.1.6.2). Catalysed by steryl-sulfatase: STS.
- Pregnenolone <=> 3beta-Hydroxypregn-5-en-20-one sulfate. Pregnenolone + 3'-Phosphoadenylyl sulfate <=> 3beta-Hydroxypregn-5-en-20-one sulfate + Adenosine 3',5'-bisphosphate (R08978, EC 2.8.2.2). Catalysed by alcohol sulfotransferase: 125685596.
- 17alpha-Hydroxyprogesterone <=> Androstenedione. 17alpha-Hydroxyprogesterone + [Reduced NADPH---hemoprotein reductase] + Oxygen <=> Androstenedione + Acetate + [Oxidized NADPH---hemoprotein reductase] + H2O (R08518, EC 1.14.14.32). Catalysed by steroid 17alpha-monooxygenase / 17alpha-hydroxyprogesterone deacetylase: 125694083.
- 11beta-Hydroxyandrost-4-ene-3,17-dione <=> Adrenosterone. 11beta-Hydroxyandrost-4-ene-3,17-dione + NADP+ <=> Adrenosterone + NADPH + H+ (R04758, EC 1.1.1.146). Catalysed by corticosteroid 11-beta-dehydrogenase isozyme 1: 125684127, 125684128, HSD11B1L.
- Androstenedione <=> 5alpha-Androstane-3,17-dione. 5alpha-Androstane-3,17-dione + NADP+ <=> Androstenedione + NADPH + H+ (R10242, EC 1.3.1.22). Catalysed by 3-oxo-5-alpha-steroid 4-dehydrogenase 1: SRD5A1; 3-oxo-5-alpha-steroid 4-dehydrogenase 2: SRD5A2; 3-oxo-5-alpha-steroid 4-dehydrogenase 3 / polyprenol reductase: SRD5A3.
- 5alpha-Androstane-3,17-dione <=> Dihydrotestosterone. 5alpha-Androstane-3,17-dione + NADPH + H+ <=> Dihydrotestosterone + NADP+ (R13220, EC 1.1.1.64). Catalysed by testosterone 17beta-dehydrogenase (NADP+): HSD17B3.
- Androsterone <=> 5alpha-Androstane-3,17-dione. Androsterone + NAD+ <=> 5alpha-Androstane-3,17-dione + NADH + H+ (R02476, EC 1.1.1.-). Catalysed by 11-cis-retinol dehydrogenase / 3alpha-hydroxysteroid dehydrogenase: RDH5; retinol dehydrogenase / 3alpha-hydroxysteroid dehydrogenase: DHRS9.
- Androsterone <=> Androsterone glucuronide. Androsterone + UDP-glucuronate <=> Androsterone glucuronide + UDP (R02478, EC 2.4.1.17). Catalysed by glucuronosyltransferase: 125692339, 125697255, 125697259, 125697260, 125697263, 125697264, 125697265, 125697266, 125697267, 125697268, 125697269, 125697270, 125697271, 125697272, 125697274.
- Progesterone <=> 5beta-Pregnane-3,20-dione. 5beta-Pregnane-3,20-dione + Acceptor <=> Progesterone + Reduced acceptor (R02215, EC 1.3.99.6). Catalysed by 3-oxo-5-beta-steroid 4-dehydrogenase: AKR1D1.
- 11beta-Hydroxyprogesterone <=> Corticosterone. 11beta-Hydroxyprogesterone + [Reduced NADPH---hemoprotein reductase] + Oxygen <=> Corticosterone + [Oxidized NADPH---hemoprotein reductase] + H2O (R03849, EC 1.14.14.16). Catalysed by steroid 21-monooxygenase: 125686259.
- Progesterone <=> 5beta-Pregnane-3,20-dione. Progesterone + NADPH + H+ <=> 5beta-Pregnane-3,20-dione + NADP+ (R02219, EC 1.3.1.3). Catalysed by 3-oxo-5-beta-steroid 4-dehydrogenase: AKR1D1.
- Dehydroepiandrosterone <=> Dehydroepiandrosterone sulfate. Dehydroepiandrosterone sulfate + H2O <=> Dehydroepiandrosterone + Sulfate (R03404, EC 3.1.6.2). Catalysed by steryl-sulfatase: STS.
- Dehydroepiandrosterone <=> Dehydroepiandrosterone sulfate. 3'-Phosphoadenylyl sulfate + Dehydroepiandrosterone <=> Adenosine 3',5'-bisphosphate + Dehydroepiandrosterone sulfate (R03405, EC 2.8.2.2). Catalysed by alcohol sulfotransferase: 125685596.
- Estrone <=> Estradiol-17beta. Estradiol-17beta + NAD+ <=> Estrone + NADH + H+ (R02352, EC 1.1.1.62). Catalysed by 17beta-estradiol 17-dehydrogenase: HSD17B1 (125684449); 17beta-estradiol 17-dehydrogenase / very-long-chain 3-oxoacyl-CoA reductase: HSD17B12 (125694900); 17beta-estradiol 17-dehydrogenase / 3alpha(17beta)-hydroxysteroid dehydrogenase (NAD+): HSD17B2; 17beta-estradiol 17-dehydrogenase / 3beta-hydroxysteroid 3-dehydrogenase: HSD17B7.
- Estradiol-17beta <=> 19-Oxotestosterone. 19-Oxotestosterone + Oxygen + [Reduced NADPH---hemoprotein reductase] <=> Estradiol-17beta + Formate + [Oxidized NADPH---hemoprotein reductase] + H2O (R03087, EC 1.14.14.14). Catalysed by aromatase: 125698403.
- 19-Oxotestosterone <=> 19-Hydroxytestosterone. 19-Hydroxytestosterone + [Reduced NADPH---hemoprotein reductase] + Oxygen <=> 19-Oxotestosterone + [Oxidized NADPH---hemoprotein reductase] + 2 H2O (R04761, EC 1.14.14.14). Catalysed by aromatase: 125698403.
- 19-Hydroxytestosterone <=> Testosterone. Testosterone + [Reduced NADPH---hemoprotein reductase] + Oxygen <=> 19-Hydroxytestosterone + [Oxidized NADPH---hemoprotein reductase] + H2O (R02501, EC 1.14.14.14). Catalysed by aromatase: 125698403.
- Testosterone <=> Androstenediol. Testosterone + H+ + NADH <=> Androstenediol + NAD+ (R02499, EC 1.1.1.145, 5.3.3.1). Catalysed by 3beta-hydroxy-Delta5-steroid dehydrogenase / steroid Delta-isomerase: HSD3B1.
- Estriol <=> 16alpha-Hydroxyestrone. Estriol + NAD+ <=> 16alpha-Hydroxyestrone + NADH + H+ (R04681, EC 1.1.1.62). Catalysed by 17beta-estradiol 17-dehydrogenase: HSD17B1; 17beta-estradiol 17-dehydrogenase / very-long-chain 3-oxoacyl-CoA reductase: HSD17B12; 17beta-estradiol 17-dehydrogenase / 3alpha(17beta)-hydroxysteroid dehydrogenase (NAD+): HSD17B2; 17beta-estradiol 17-dehydrogenase / 3beta-hydroxysteroid 3-dehydrogenase: HSD17B7.
- Estriol <=> 16alpha-Hydroxyestrone. Estriol + NADP+ <=> 16alpha-Hydroxyestrone + NADPH + H+ (R04682, EC 1.1.1.62). Catalysed by 17beta-estradiol 17-dehydrogenase: HSD17B1; 17beta-estradiol 17-dehydrogenase / very-long-chain 3-oxoacyl-CoA reductase: HSD17B12; 17beta-estradiol 17-dehydrogenase / 3alpha(17beta)-hydroxysteroid dehydrogenase (NAD+): HSD17B2; 17beta-estradiol 17-dehydrogenase / 3beta-hydroxysteroid 3-dehydrogenase: HSD17B7.
- Estrone <=> Estradiol-17beta. Estradiol-17beta + NADP+ <=> Estrone + NADPH + H+ (R02353, EC 1.1.1.62). Catalysed by 17beta-estradiol 17-dehydrogenase: HSD17B1; 17beta-estradiol 17-dehydrogenase / very-long-chain 3-oxoacyl-CoA reductase: HSD17B12; 17beta-estradiol 17-dehydrogenase / 3alpha(17beta)-hydroxysteroid dehydrogenase (NAD+): HSD17B2; 17beta-estradiol 17-dehydrogenase / 3beta-hydroxysteroid 3-dehydrogenase: HSD17B7.
- Estrone <=> 16alpha-Hydroxyestrone. Estrone + H+ + Oxygen + NADPH <=> 16alpha-Hydroxyestrone + NADP+ + H2O (R02356, EC 1.14.14.1). Catalysed by cytochrome P450 family 3 subfamily A: 125700893, 125700907.
- Thymidine <=> dTMP. ATP + Thymidine <=> ADP + dTMP (R01567, EC 2.7.1.21). Catalysed by thymidine kinase: TK2 (125699241), TK1 (125702272).
- dTMP <=> dTDP. dTDP + H2O <=> dTMP + Orthophosphate (R02092, EC 3.6.1.5). Catalysed by apyrase: ENTPD1, ENTPD3, 125702606, 125702609, 125702610.
- dTDP <=> dTTP. dTTP + H2O <=> dTDP + Orthophosphate (R02095, EC 3.6.1.5). Catalysed by apyrase: ENTPD1, ENTPD3, 125702606, 125702609, 125702610.
- dTTP <=> dTMP. dTTP + H2O <=> dTMP + Diphosphate (R11323, EC 3.6.1.9, 3.6.1.-). Catalysed by ectonucleotide pyrophosphatase/phosphodiesterase family member 1/3: ENPP1, ENPP3; putative bifunctional nucleoside triphosphate pyrophosphatase / methyltransferase: ASMTL.
- Thymidine <=> dTMP. dTMP + H2O <=> Thymidine + Orthophosphate (R01569, EC 3.1.3.5, 3.1.3.89). Catalysed by 5'-nucleotidase: 125685333, NT5C1B, NT5C2, 125694956, NT5M, NT5C1A; 5'-deoxynucleotidase: HDDC2; 5'-nucleotidase: NT5E.
- iGb3-Cer + UDP-N-acetyl-D-galactosamine <=> iGb4-Cer. UDP-N-acetyl-D-galactosamine + iGb3-Cer <=> UDP + iGb4-Cer (R11321, EC 2.4.1.79). Catalysed by galactosylgalactosylglucosylceramide beta-D-acetylgalactosaminyltransferase: B3GALNT1.
- Thomsen-Friedenreich antigen <=> Sialyl T antigen. CMP-N-acetylneuraminate + Thomsen-Friedenreich antigen <=> CMP + Sialyl T antigen (R05913, EC 2.4.3.4). Catalysed by beta-galactoside alpha-2,3-sialyltransferase (sialyltransferase 4A): ST3GAL1 (125690924); beta-galactoside alpha-2,3-sialyltransferase (sialyltransferase 4B): ST3GAL2 (125699074).
